AGORA2 Escherichia coli D9: Glyoxylate and dicarboxylate metabolism
Organism: Escherichia coli D9
17 reactions and 24 genes.

1. Formate Dehydrogenase, EC 1.2.1.2
   Formate + NAD+ → CO2 + NADH  (cytosol)
   Genes: SSJG_RS16480 or SSJG_RS0121970 or SSJG_RS16475 or SSJG_RS16590 or SSJG_RS0123290 or SSJG_RS00890 or SSJG_RS00885 or SSJG_RS00880
   Rhea 15988; KEGG R00519; MetaNetX MNXR99475

2. Glycolaldehyde dehydrogenase, EC 1.2.1.21
   glycolaldehyde + H2O + NAD+ ⇌ glycolate + 2 H+ + NADH  (cytosol)
   Genes: SSJG_RS16220
   MetaNetX MNXR2565

3. Glycolate oxidase, EC 1.1.3.15
   glycolate + O2 → glyoxylate + Hydrogen peroxide  (cytosol)
   Genes: unknown gene and SSJG_RS12615
   Rhea 25314; KEGG R00475; MetaNetX MNXR100338

4. glyoxalate carboligase, EC 4.1.1.47
   2 glyoxylate + H+ → 2-Hydroxy-3-oxopropanoate + CO2  (cytosol)
   Genes: SSJG_RS06065
   MetaNetX MNXR2736

5. hydroxypyruvate isomerase, EC 5.3.1.22
   3-hydroxypyruvate ⇌ 2-Hydroxy-3-oxopropanoate  (cytosol)
   Genes: SSJG_RS06060 or SSJG_RS10870
   MetaNetX MNXR3014

6. tartronate semialdehyde reductase irreversible
   2-Hydroxy-3-oxopropanoate + H+ + NADH → D-glycerate + NAD+  (cytosol)
   Genes: SSJG_RS13340 or SSJG_RS06055

7. tartronate semialdehyde reductase, NADP, EC 1.1.1.60
   2-Hydroxy-3-oxopropanoate + H+ + NADPH ⇌ D-glycerate + NADP+  (cytosol)
   Genes: SSJG_RS13340 or SSJG_RS06055
   MetaNetX MNXR6034

8. Glyoxylate synthase, reversible, EC 2.3.3.9
   CoA + H+ + L-malate ⇌ Acetyl-CoA + glyoxylate + H2O  (cytosol)
   Genes: SSJG_RS10315 or SSJG_RS12595
   MetaNetX MNXR3388

9. Glycolate oxidase, EC 1.1.3.15
   glycolate + Ubiquinone-8 → glyoxylate + Ubiquinol-8  (cytosol)
   Genes: SSJG_RS12610 and SSJG_RS12615 and SSJG_RS12605
   MetaNetX MNXR55600

10. Glycolate oxidase, EC 1.1.3.15
   glycolate + Menaquinone 8 → glyoxylate + Menaquinol 8  (cytosol)
   Genes: SSJG_RS12605 and SSJG_RS12610 and SSJG_RS12615
   MetaNetX MNXR69173

11. Glycolate oxidase, EC 1.1.3.15
   2-Demethylmenaquinone 8 + glycolate → 2-Demethylmenaquinol 8 + glyoxylate  (cytosol)
   Genes: SSJG_RS12610 and SSJG_RS12615 and SSJG_RS12605
   MetaNetX MNXR69174

12. lacaldehyde reductase (S-propane-1,2-diol forming), EC 1.1.1.77
   H+ + (S)-lactaldehyde + NADH ⇌ (S)-propane-1,2-diol + NAD+  (cytosol)
   Genes: SSJG_RS11195
   Rhea 15936; KEGG R02258; MetaNetX MNXR95714

13. Phosphoglycolate Phosphatase, EC 3.1.3.18
   2-phosphonatoglycolate(3-) + H2O → glycolate + phosphate  (cytosol)
   Genes: SSJG_RS04810
   MetaNetX MNXR4193

14. (R,R)-tartrate carboxy-lyase (D-glycerate-forming), irreversible
   H+ + L-tartrate → CO2 + D-glycerate  (cytosol)
   Genes: SSJG_RS17890 and SSJG_RS17890

15. L(+)-tartrate dehydratase, EC 4.2.1.32
   L-tartrate → H2O + Oxaloacetate  (cytosol)
   Genes: SSJG_RS13025 or SSJG_RS13020
   MetaNetX MNXR8544

16. tartrate dehydrogenase, EC 1.1.1.93
   NAD+ + L-tartrate ⇌ H+ + NADH + Oxaloglycolate  (cytosol)
   Genes: SSJG_RS17890 and SSJG_RS17890
   MetaNetX MNXR93883

17. meso-Tartaric acid:NAD+ oxidoreductase, EC 1.1.1.93
   NAD+ + meso-Tartrate ⇌ H+ + NADH + Oxaloglycolate  (cytosol)
   Genes: SSJG_RS17890 and SSJG_RS17890
   MetaNetX MNXR7120